Valine, leucine and isoleucine biosynthesis in Paenibacillus stellifer
Subsystem of KBase model GCF_000758685.1, a genome-scale metabolic model of Paenibacillus stellifer. It holds 9 reactions and 9 genes.
The model file names no subsystems; reactions are grouped by the subsystem or pathway that their identifiers have in BiGG, VMH, KEGG or MetaCyc, so a group may be only a fragment of its pathway.

1. acetyl-CoA:3-methyl-2-oxobutanoate C-acetyltransferase (thioester-hydrolysing, carboxymethyl-forming) (rxn00902_c0), EC 2.3.3.13, 4.1.3.12
   H2O + Acetyl-CoA + 3-Methyl-2-oxobutanoate -> CoA + H+ + 2-Isopropylmalate  (cytosol)
   Genes: PSTEL_RS05780 and PSTEL_RS07105

2. 2-Isopropylmalate hydro-lyase (rxn02789_c0), EC 4.2.1.33
   2-Isopropylmalate <-> H2O + 2-Isopropylmaleate  (cytosol)
   Genes: PSTEL_RS16535 or PSTEL_RS16540 or (PSTEL_RS16535 and PSTEL_RS16540)

3. 3-Isopropylmalate hydro-lyase (rxn02811_c0), EC 4.2.1.33
   3-Isopropylmalate <-> H2O + 2-Isopropylmaleate  (cytosol)
   Genes: PSTEL_RS16535 or PSTEL_RS16540 or (PSTEL_RS16535 and PSTEL_RS16540)

4. (S)-2-Aceto-2-hydroxybutanoate:NADP+ oxidoreductase (isomerizing) (rxn03436_c0), EC 1.1.1.86, 5.4.99.3
   2-Aceto-2-hydroxybutanoate <-> (R)-3-Hydroxy-3-methyl-2-oxopentanoate  (cytosol)
   Genes: PSTEL_RS07100

5. (R)-2,3-Dihydroxy-3-methylpentanoate:NADP+ oxidoreductase (isomerizing) (rxn03435_c0), EC 1.1.1.86
   NADP + 2,3-Dihydroxy-3-methylvalerate <-> NADPH + H+ + (R)-3-Hydroxy-3-methyl-2-oxopentanoate  (cytosol)
   Genes: PSTEL_RS07100

6. 3-Isopropylmalate:NAD+ oxidoreductase (rxn03062_c0), EC 1.1.1.85
   NAD + 3-Isopropylmalate <-> NADH + H+ + 2-isopropyl-3-oxosuccinate  (cytosol)
   Genes: PSTEL_RS07140

7. L-Isoleucine:NAD+ oxidoreductase(deaminating) (rxn01573_c0), EC 1.4.1.9
   H2O + NAD + L-Isoleucine <-> NADH + NH3 + H+ + 3MOP  (cytosol)
   Genes: PSTEL_RS05400

8. (R)-2,3-Dihydroxy-3-methylpentanoate hydro-lyase (rxn03437_c0), EC 4.2.1.9
   2,3-Dihydroxy-3-methylvalerate -> H2O + 3MOP  (cytosol)
   Genes: PSTEL_RS08355 and PSTEL_RS03225

9. (R)-2,3-Dihydroxy-3-methylbutanoate:NADP+ oxidoreductase (isomerizing) (rxn03068_c0), EC 1.1.1.86
   NADP + 2,3-Dihydroxy-isovalerate <-> NADPH + H+ + 2-Oxo-3-hydroxyisovalerate  (cytosol)
   Genes: PSTEL_RS07100